iJO1366 (zakandrewking/escher): Nucleotide Salvage Pathway
Organism: Escherichia coli str. K-12 substr. MG1655
140 reactions and 78 genes.

- H2O + 2',3'-Cyclic UMP -> 3'-UMP + H+ in the periplasm. 2',3'-cyclic-nucleotide phosphodiesterase (UMP) (periplasm) (EC 3.1.4.16), encoded by cpdB.
- H2O + 3'-UMP -> Phosphate + Uridine in the periplasm. 3'-nucleotidase (UMP) (periplasm) (EC 3.1.3.6), encoded by cpdB.
- H2O + 2',3'-Cyclic CMP -> 3'-cmp + H+ in the periplasm. 2',3'-cyclic-nucleotide phosphodiesterase (CMP) (periplasm) (EC 3.1.4.16), encoded by cpdB.
- H2O + 3'-cmp -> Phosphate + Cytidine in the periplasm. 3'-nucleotidase (CMP) (periplasm) (EC 3.1.3.6), encoded by cpdB.
- H2O + 2',3'-Cyclic AMP -> 3'-AMP + H+ in the periplasm. 2',3'-cyclic-nucleotide phosphodiesterase (AMP) (periplasm) (EC 3.1.4.16), encoded by cpdB.
- 3'-AMP + H2O -> Phosphate + Adenosine in the periplasm. 3'-nucleotidase (AMP) (periplasm) (EC 3.1.3.6), encoded by cpdB.
- H2O + 2',3'-Cyclic GMP -> H+ + 3'-GMP in the periplasm. 2',3'-cyclic-nucleotide phosphodiesterase (GMP) (periplasm) (EC 3.1.4.16), encoded by cpdB.
- H2O + 3'-GMP -> Phosphate + Guanosine in the periplasm. 3'-nucleotidase (GMP) (periplasm) (EC 3.1.3.6), encoded by cpdB.
- ATP + AMP <-> 2 ADP in the cytosol. adenylate kinase (EC 2.7.4.3), encoded by adk.
- GTP + AMP <-> GDP + ADP in the cytosol. adentylate kinase (GTP) (EC 2.7.4.10, 2.7.4.4), encoded by adk.
- ATP -> Diphosphate + cAMP in the cytosol. adenylate cyclase (EC 4.6.1.1), encoded by cyaA.
- H2O + cAMP -> H+ + AMP in the cytosol. 3',5'-cyclic-nucleotide phosphodiesterase (EC 3.1.4.17, 3.1.4.53), encoded by dosP.
- H2O + ADPribose -> alpha-D-Ribose 5-phosphate + 2 H+ + AMP in the cytosol. ADPribose diphosphatase (EC 3.6.1.13), encoded by nudE or nudF.
- H2O + AMP -> Adenine + alpha-D-Ribose 5-phosphate in the cytosol. AMP nucleosidase (EC 3.2.2.4), encoded by amn.
- H2O + Adenine + H+ -> Ammonium + Hypoxanthine in the cytosol. adenine deaminase (EC 3.5.4.2), encoded by adeD.
- H2O + Hypoxanthine + NAD+ -> Xanthine + H+ + NADH in the cytosol. hypoxanthine dehydrogenase (EC 1.17.1.4), encoded by xdhA and xdhB and xdhC.
- Phosphate + Xanthosine <-> Xanthine + alpha-D-Ribose 1-phosphate in the cytosol. purine-nucleoside phosphorylase (Xanthosine) (EC 2.4.2.-, 2.4.2.1), encoded by xapA.
- Adenosine + Phosphate <-> Adenine + alpha-D-Ribose 1-phosphate in the cytosol. purine-nucleoside phosphorylase (Adenosine) (EC 2.4.2.1), encoded by deoD.
- Adenine + 5-Phospho-alpha-D-ribose 1-diphosphate -> Diphosphate + AMP in the cytosol. adenine phosphoribosyltransferase (EC 2.4.2.7, 2.4.2.8), encoded by apt.
- Phosphate + Deoxyadenosine <-> 2-Deoxy-D-ribose 1-phosphate + Adenine in the cytosol. purine-nucleoside phosphorylase (Deoxyadenosine) (EC 2.4.2.1), encoded by deoD.
- Phosphate + Deoxyuridine <-> Uracil + 2-Deoxy-D-ribose 1-phosphate in the cytosol. deoxyuridine phosphorylase (EC 2.4.2.1, 2.4.2.2, 2.4.2.3), encoded by deoA or deoD.
- Deoxyguanosine + Phosphate <-> 2-Deoxy-D-ribose 1-phosphate + Guanine in the cytosol. purine-nucleoside phosphorylase (Deoxyguanosine) (EC 2.4.2.1, 2.4.2.4), encoded by xapA or deoD.
- Deoxyinosine + Phosphate <-> 2-Deoxy-D-ribose 1-phosphate + Hypoxanthine in the cytosol. purine-nucleoside phosphorylase (Deoxyinosine) (EC 2.4.2.1, 2.4.2.4), encoded by xapA or deoD.
- Phosphate + Thymidine <-> 2-Deoxy-D-ribose 1-phosphate + Thymine in the cytosol. thymidine phosphorylase (EC 2.4.2.2, 2.4.2.4), encoded by deoA.
- Hypoxanthine + 5-Phospho-alpha-D-ribose 1-diphosphate -> Diphosphate + IMP in the cytosol. hypoxanthine phosphoribosyltransferase (Hypoxanthine) (EC 2.4.2.8), encoded by gpt or hpt.
- H2O + IMP -> Phosphate + Inosine in the cytosol. 5'-nucleotidase (IMP) (EC 3.1.3.5, 3.1.3.99), encoded by umpG.
- H2O + Inosine -> Hypoxanthine + D-Ribose in the cytosol. Inosine hydrolase (EC 3.2.2.1, 3.2.2.2, 3.2.2.8), encoded by rihC.
- Phosphate + Inosine <-> Hypoxanthine + alpha-D-Ribose 1-phosphate in the cytosol. purine-nucleoside phosphorylase (Inosine) (EC 2.4.2.1, 2.4.2.15), encoded by xapA or deoD.
- Phosphate + Guanosine <-> Guanine + alpha-D-Ribose 1-phosphate in the cytosol. purine-nucleoside phosphorylase (Guanosine) (EC 2.4.2.1, 2.4.2.15), encoded by xapA or deoD.
- Guanine + H2O + H+ -> Xanthine + Ammonium in the cytosol. guanine deaminase (EC 3.5.4.3), encoded by guaD.
- H2O + Xanthine + NAD+ -> Urate + H+ + NADH in the cytosol. xanthine dehydrogenase (EC 1.17.1.4), encoded by xdhA and xdhB and xdhC.
- 5-Phospho-alpha-D-ribose 1-diphosphate + Xanthine -> Xanthosine 5'-phosphate + Diphosphate in the cytosol. xanthine phosphoribosyltransferase (EC 2.4.2.22, 2.4.2.8), encoded by gpt.
- Xanthosine 5'-phosphate + H2O -> Phosphate + Xanthosine in the cytosol. 5'-nucleotidase (XMP) (EC 3.1.3.5), encoded by umpG.
- H2O + Xanthosine -> D-Ribose + Xanthine in the cytosol. Xanthosine hydrolase (EC 3.2.2.1), encoded by rihC.
- Guanine + 5-Phospho-alpha-D-ribose 1-diphosphate -> Diphosphate + GMP in the cytosol. guanine phosphoribosyltransferase (EC 2.4.2.22, 2.4.2.7, 2.4.2.8), encoded by gpt or hpt.
- GMP + ATP <-> GDP + ADP in the cytosol. guanylate kinase (GMP:ATP) (EC 2.7.4.8), encoded by gmk.
- H2O + GMP -> Phosphate + Guanosine in the cytosol. 5'-nucleotidase (GMP) (EC 3.1.3.5), encoded by umpG.
- ATP + Guanosine -> GMP + H+ + ADP in the cytosol. guanosine kinase (EC 2.7.1.73), encoded by gsk.
- Uridine + Phosphate <-> alpha-D-Ribose 1-phosphate + Uracil in the cytosol. pyrimidine-nucleoside phosphorylase (uracil) (EC 2.4.2.2, 2.4.2.3), encoded by udp.
- NAD+ + 5,6-dihydrouracil <-> Uracil + NADH + H+ in the cytosol. dihydrouracil dehydrogenase (NAD) (EC 1.3.1.1), encoded by preA and preT.
- O2 + Uracil + H+ + NADH -> Ureidoacrylate peracid + NAD+ in the cytosol. pyrimidine oxygenase, encoded by rutA and rutF.
- H2O + Ureidoacrylate peracid -> Carbamate + H+ + Peroxyaminoacrylate in the cytosol. peroxyureidoacrylate hydrolase (EC 3.5.1.110), encoded by rutB.
- 2 H+ + Carbamate -> CO2 + Ammonium in the cytosol. carbamate deaminase (EC 3.5.1.110, 4.2.1.104), spontaneous (no gene).
- NADH + Peroxyaminoacrylate -> 3-Aminoacrylate + H2O + NAD+ in the cytosol. peroxyaminoacrylate reductase, encoded by rutC.
- 3-Aminoacrylate + H2O + H+ -> Malonate semialdehyde + Ammonium in the cytosol. 3-aminoacrylate hydrolase (EC 3.5.1.-), encoded by rutD.
- NADPH + H+ + Malonate semialdehyde -> 3-Hydroxypropanoate + NADP+ in the cytosol. malonic semialdehyde reductase (EC 1.1.1.-, 1.1.1.298), encoded by rutE or ydfG.
- 5-Phospho-alpha-D-ribose 1-diphosphate + Uracil -> UMP + Diphosphate in the cytosol. uracil phosphoribosyltransferase (EC 2.4.2.9), encoded by upp.
- H2O + UMP -> Uridine + Phosphate in the cytosol. 5'-nucleotidase (UMP) (EC 3.1.3.5), encoded by umpG or yjjG.
- Uridine + GTP -> GDP + H+ + UMP in the cytosol. uridine kinase (GTP:Uridine) (EC 2.7.1.48), encoded by udk.
- UMP + ATP <-> UDP + ADP in the cytosol. UMP kinase (EC 2.7.4.14, 2.7.4.22, 2.7.4.4), encoded by cmk or pyrH.
- Inosine + ATP -> IMP + H+ + ADP in the cytosol. insosine kinase (EC 2.7.1.73), encoded by gsk.
- 2 ATP + H+ -> P1,P4-Bis(5'-adenosyl) tetraphosphate + Diphosphate in the cytosol. Ap4A synthetase (EC 2.7.7), encoded by lysU.
- H2O + P1,P4-Bis(5'-adenosyl) tetraphosphate -> 2 H+ + 2 ADP in the cytosol. Ap4A hydrolase (EC 3.6.1.41), encoded by apaH.
- H2O + P1,P5-Bis(5'-adenosyl) pentaphosphate -> ATP + ADP + 2 H+ in the cytosol. Ap5A hydrolase (EC 3.6.1.61), encoded by apaH.
- H2O + ATP + H+ -> Ammonium + ITP in the cytosol. ATP amine hydrolysis (spontaneous) (EC 3.5.4.17, 3.5.4.18), spontaneous (no gene).
- ITP + AMP <-> ADP + IDP in the cytosol. adentylate kinase (ITP), encoded by adk.
- H2O + ITP -> Phosphate + IDP + H+ in the cytosol. nucleoside-triphosphatase (ITP) (EC 3.6.1, 3.6.1.5), encoded by rsgA or yjjX.
- H2O + ITP -> Diphosphate + H+ + IMP in the cytosol. Nucleoside triphosphate pyrophosphorylase (itp) (EC 3.6.1.-, 3.6.1.8, 3.6.1.9), encoded by rdgB.
- H2O + CMP -> Cytosine + alpha-D-Ribose 5-phosphate in the cytosol. CMP nucleosidase (EC 3.2.2.10), no gene assigned.
- H2O + Cytosine + H+ -> Uracil + Ammonium in the cytosol. Cytosine deaminase (EC 3.5.4.1), encoded by codA.
- ATP + CMP <-> CDP + ADP in the cytosol. cytidylate kinase (CMP) (EC 2.7.4.14, 2.7.4.25), encoded by cmk.
- CDP + ATP <-> CTP + ADP in the cytosol. nucleoside-diphosphate kinase (ATP:CDP) (EC 2.7.4.6), encoded by ndk or adk.
- CTP + H2O -> CDP + Phosphate + H+ in the cytosol. nucleoside-triphosphatase (CTP) (EC 3.6.1.15, 3.6.1.5), encoded by rsgA.
- CDP + Reduced thioredoxin -> H2O + dCDP + Oxidized thioredoxin in the cytosol. ribonucleoside-diphosphate reductase (CDP) (EC 1.17.4.1), encoded by ((nrdA and nrdB) and trxA) or ((nrdA and nrdB) and trxC).
- dCMP + ATP <-> ADP + dCDP in the cytosol. cytidylate kinase (dCMP) (EC 2.7.4.13, 2.7.4.14, 2.7.4.25), encoded by cmk.
- dCDP + ATP <-> ADP + dCTP in the cytosol. nucleoside-diphosphate kinase (ATP:dCDP) (EC 2.7.4.6), encoded by adk or ndk.
- H2O + H+ + dCTP -> dUTP + Ammonium in the cytosol. dCTP deaminase (EC 3.5.4.13), encoded by dcd.
- H2O + dUTP -> Diphosphate + dUMP + H+ in the cytosol. dUTP diphosphatase (EC 3.6.1.-, 3.6.1.23, 3.6.1.9), encoded by dut or nudI.
- H2O + dUMP -> Phosphate + Deoxyuridine in the cytosol. 5'-nucleotidase (dUMP) (EC 3.1.3.5, 3.1.3.89), encoded by yfbR or umpG or yjjG.
- Deoxyuridine + ATP -> dUMP + H+ + ADP in the cytosol. deoxyuridine kinase (ATP:Deoxyuridine) (EC 2.7.1.145, 2.7.1.21), encoded by tdk.
- dUMP + 5,10-Methylenetetrahydrofolate -> dTMP + 7,8-Dihydrofolate in the cytosol. thymidylate synthase (EC 2.1.1.45), encoded by thyA.
- dTMP + ATP <-> dTDP + ADP in the cytosol. dTMP kinase (EC 2.7.4.12, 2.7.4.13, 2.7.4.9), encoded by tmk.
- dTDP + ATP <-> dTTP + ADP in the cytosol. nucleoside-diphosphate kinase (ATP:dTDP) (EC 2.7.4.6), encoded by adk or ndk.
- dTTP + H2O -> Diphosphate + dTMP + H+ in the cytosol. Nucleoside triphosphate pyrophosphorylase (dttp) (EC 3.6.1.19, 3.6.1.9), encoded by mazG or nudI.
- H2O + dTMP -> Phosphate + Thymidine in the cytosol. 5'-nucleotidase (dTMP) (EC 3.1.3.35, 3.1.3.5, 3.1.3.89), encoded by yfbR or umpG or yjjG.
- Thymidine + ATP -> dTMP + ADP + H+ in the cytosol. thymidine kinase (ATP:thymidine) (EC 2.7.1.145, 2.7.1.21), encoded by tdk.
- ATP + dUDP <-> dUTP + ADP in the cytosol. nucleoside-diphosphate kinase (ATP:dUDP) (EC 2.7.4.6), encoded by ndk or adk.
- H2O + dCTP -> dCMP + Diphosphate + H+ in the cytosol. Nucleoside triphosphate pyrophosphorylase (dctp) (EC 3.6.1.12, 3.6.1.65, 3.6.1.9), encoded by mazG or nudI or nudG.
- dCMP + H2O -> Deoxycytidine + Phosphate in the cytosol. 5'-nucleotidase (dCMP) (EC 3.1.3.5, 3.1.3.89), encoded by umpG or yfbR.
- Deoxycytidine + H2O + H+ -> Deoxyuridine + Ammonium in the cytosol. deoxycytidine deaminase (EC 3.5.4.5), encoded by cdd.
- CDP + glutaredoxin (reduced) -> glutaredoxin (oxidized) + H2O + dCDP in the cytosol. ribonucleoside-diphosphate reductase (CDP) (glutaredoxin), encoded by (grxA and (nrdE and nrdF)) or (grxC and (nrdE and nrdF)) or (grxD and (nrdE and nrdF)) or (grxB and (nrdE and nrdF)).
- CTP + H2O -> Diphosphate + H+ + CMP in the cytosol. Nucleoside triphosphate pyrophosphorylase (ctp) (EC 3.6.1.65, 3.6.1.8, 3.6.1.9), encoded by nudG or mazG.
- 2 Flavodoxin reduced + 2 H+ + CTP -> H2O + 2 flavodoxin semi oxidized + dCTP in the cytosol. ribonucleoside-triphosphate reductase (CTP) (flavodoxin), encoded by (fldA and fpr and nrdD and nrdG) or (fldB and fpr and nrdD and nrdG) or (fldA and nrdD) or (fldB and nrdD).
- H2O + P1,P4-Bis(5'-guanosyl) tetraphosphate -> 2 GDP + 2 H+ in the cytosol. Gp4G hydrolase, encoded by apaH.
- H2O + GTP + H+ -> Ammonium + XTP in the cytosol. GTP amine hydrolysis (spontaneous), spontaneous (no gene).
- H2O + XTP -> H+ + XDP + Phosphate in the cytosol. nucleoside-triphosphatase (XTP) (EC 3.6.1), encoded by yjjX.
- H2O + XTP -> Xanthosine 5'-phosphate + Diphosphate + H+ in the cytosol. Nucleoside triphosphate pyrophosphorylase (xtp) (EC 3.6.1.-, 3.6.1.66), encoded by rdgB.
- GTP -> Diphosphate + 3',5'-Cyclic GMP in the cytosol. guanylate cyclase (EC 4.6.1.1, 4.6.1.2), no gene assigned.
- H2O + 3',5'-Cyclic GMP -> GMP + H+ in the cytosol. 3',5'-cyclic-nucleotide phosphodiesterase (EC 3.1.4.17, 3.1.4.35), encoded by dosP.
- GDP + ATP <-> GTP + ADP in the cytosol. nucleoside-diphosphate kinase (ATP:GDP) (EC 2.7.4.6), encoded by adk or ndk.
- UDP + ATP <-> UTP + ADP in the cytosol. nucleoside-diphosphate kinase (ATP:UDP) (EC 2.7.4.6), encoded by adk or ndk.
- H2O + UTP -> UMP + Diphosphate + H+ in the cytosol. Nucleoside triphosphate pyrophosphorylase (utp) (EC 3.6.1.8, 3.6.1.9), encoded by mazG.
- UTP + 2 Flavodoxin reduced + 2 H+ -> 2 flavodoxin semi oxidized + H2O + dUTP in the cytosol. ribonucleoside-triphosphate reductase (UTP) (flavodoxin), encoded by (fldA and fpr and nrdD and nrdG) or (fldB and fpr and nrdD and nrdG) or (fldA and nrdD) or (fldB and nrdD).
- Nicotinate D-ribonucleotide + H+ + ATP <-> Deamino-NAD+ + Diphosphate in the cytosol. nicotinate-nucleotide adenylyltransferase (EC 2.7.7.1, 2.7.7.18), encoded by nadD.
- H2O + Xanthosine 5'-phosphate -> Phosphate + Xanthosine in the periplasm. 5'-nucleotidase (XMP) (EC 3.1.3.5), encoded by ushA or aphA.
- H2O + IMP -> Phosphate + Inosine in the periplasm. 5'-nucleotidase (IMP) (EC 3.1.3.5, 3.1.3.99), encoded by ushA or aphA.
- H2O + dIMP -> Phosphate + Deoxyinosine in the periplasm. 5'-nucleotidase (dIMP) (periplasm), encoded by ushA or aphA.
- H2O + dUMP -> Phosphate + Deoxyuridine in the periplasm. 5'-nucleotidase (dUMP) (EC 3.1.3.5, 3.1.3.89), encoded by ushA or aphA.
- H2O + UMP -> Phosphate + Uridine in the periplasm. 5'-nucleotidase (UMP) (EC 3.1.3.5), encoded by ushA or aphA.
- H2O + dCMP -> Phosphate + Deoxycytidine in the periplasm. 5'-nucleotidase (dCMP) (EC 3.1.3.5, 3.1.3.89), encoded by ushA or aphA.
- H2O + CMP -> Cytidine + Phosphate in the cytosol. 5'-nucleotidase (CMP) (EC 3.1.3.5, 3.1.3.91), encoded by umpG.
- Cytidine + H2O + H+ -> Uridine + Ammonium in the cytosol. cytidine deaminase (EC 3.5.4.5), encoded by cdd.
- Cytidine + GTP -> GDP + H+ + CMP in the cytosol. cytidine kinase (GTP) (EC 2.7.1.213, 2.7.1.48), encoded by udk.
- H2O + CMP -> Phosphate + Cytidine in the periplasm. 5'-nucleotidase (CMP) (EC 3.1.3.5, 3.1.3.91), encoded by ushA or aphA.
- dTMP + H2O -> Phosphate + Thymidine in the periplasm. 5'-nucleotidase (dTMP) (EC 3.1.3.35, 3.1.3.5, 3.1.3.89), encoded by ushA or aphA.
- dAMP + H2O -> Phosphate + Deoxyadenosine in the periplasm. 5'-nucleotidase (dAMP) (EC 3.1.3.5, 3.1.3.89), encoded by ushA or aphA.
- H2O + AMP -> Phosphate + Adenosine in the cytosol. 5'-nucleotidase (AMP) (EC 3.1.3.5), encoded by umpG.
- H2O + Adenosine + H+ -> Ammonium + Inosine in the cytosol. Adenosine deaminase (EC 3.5.4.4), encoded by add.
- Adenosine + ATP -> AMP + H+ + ADP in the cytosol. adenosine kinase (EC 2.7.1.20, 2.7.1.74), encoded by adk.
- H2O + AMP -> Phosphate + Adenosine in the periplasm. 5'-nucleotidase (AMP) (EC 3.1.3.5), encoded by ushA or aphA.
- H2O + dGMP -> Phosphate + Deoxyguanosine in the periplasm. 5'-nucleotidase (dGMP) (EC 3.1.3.5, 3.1.3.89), encoded by ushA or aphA.
- GMP + H2O -> Phosphate + Guanosine in the periplasm. 5'-nucleotidase (GMP) (EC 3.1.3.5), encoded by ushA or aphA.
- H2O + ATP -> Phosphate + H+ + ADP in the cytosol. nucleoside-triphosphatase (ATP) (EC 3.6.1.15, 3.6.1.3, 3.6.1.5), encoded by hscC or rsgA.
- GTP + H2O -> Phosphate + GDP + H+ in the cytosol. nucleoside-triphosphatase (GTP) (EC 3.6.1.15, 3.6.1.5, 3.6.5.1), encoded by rsgA.
- H2O + GTP -> Phosphate + H+ + GDP in the periplasm. nucleoside-triphosphatase (GTP) (periplasm) (EC 3.6.1.15, 3.6.1.5, 3.6.5.1), encoded by appA.
- H2O + GTP -> Diphosphate + GMP + H+ in the cytosol. Nucleoside triphosphate pyrophosphorylase (gtp) (EC 3.6.1.-, 3.6.1.8, 3.6.1.9), encoded by mutT or mazG.
- H2O + ATP -> Diphosphate + H+ + AMP in the cytosol. Nucleoside triphosphate pyrophosphorylase (atp) (EC 3.6.1.8, 3.6.1.9), encoded by mazG.
- H2O + GTP -> Inorganic triphosphate + Guanosine in the cytosol. Nucleoside triphosphate tripolyhydrolase, encoded by dgt.
- Reduced thioredoxin + ADP -> dADP + Oxidized thioredoxin + H2O in the cytosol. ribonucleoside-diphosphate reductase (ADP) (EC 1.17.4.1), encoded by ((nrdA and nrdB) and trxC) or ((nrdA and nrdB) and trxA).
- dAMP + ATP <-> dADP + ADP in the cytosol. deoxyadenylate kinase (EC 2.7.4.11, 2.7.4.13, 2.7.4.3), encoded by adk.
- dADP + ATP <-> ADP + dATP in the cytosol. nucleoside-diphosphate kinase (ATP:dADP) (EC 2.7.4.6), encoded by adk or ndk.
- dATP + H2O + H+ -> dITP + Ammonium in the cytosol. dATP amine hydrolysis (spontaneous), spontaneous (no gene).
- H2O + dITP -> dIDP + Phosphate + H+ in the cytosol. nucleoside-triphosphatase (dITP), encoded by yjjX.
- dITP + H2O -> Diphosphate + dIMP + H+ in the cytosol. Nucleoside triphosphate pyrophosphorylase (ditp) (EC 3.6.1.-, 3.6.1.66), encoded by rdgB.
- H2O + dIMP -> Phosphate + Deoxyinosine in the cytosol. 5'-nucleotidase (dIMP), encoded by yfbR or umpG.
- dATP + H2O -> Diphosphate + dAMP + H+ in the cytosol. Nucleoside triphosphate pyrophosphorylase (datp) (EC 3.6.1.19, 3.6.1.9), encoded by mazG or nudB.
- H2O + dAMP -> Deoxyadenosine + Phosphate in the cytosol. 5'-nucleotidase (dAMP) (EC 3.1.3.5, 3.1.3.89), encoded by yfbR or umpG.
- H2O + Deoxyadenosine + H+ -> Deoxyinosine + Ammonium in the cytosol. Deoxyadenosine deaminase (EC 3.5.4.4), encoded by add.
- ADP + glutaredoxin (reduced) -> glutaredoxin (oxidized) + H2O + dADP in the cytosol. ribonucleoside-diphosphate reductase (ADP) (glutaredoxin), encoded by (grxB and (nrdE and nrdF)) or (grxC and (nrdE and nrdF)) or (grxD and (nrdE and nrdF)) or (grxA and (nrdE and nrdF)).
- GDP + Reduced thioredoxin -> H2O + dGDP + Oxidized thioredoxin in the cytosol. ribonucleoside-diphosphate reductase (GDP) (EC 1.17.4.1), encoded by ((nrdA and nrdB) and trxA) or ((nrdA and nrdB) and trxC).
- dGMP + ATP <-> dGDP + ADP in the cytosol. deoxyguanylate kinase (dGMP:ATP) (EC 2.7.4.12, 2.7.4.13, 2.7.4.8), encoded by gmk.
- dGDP + ATP <-> dGTP + ADP in the cytosol. nucleoside-diphosphate kinase (ATP:dGDP) (EC 2.7.4.6), encoded by adk or ndk.
- dGTP + H2O -> Diphosphate + dGMP + H+ in the cytosol. Nucleoside triphosphate pyrophosphorylase (dgtp) (EC 3.6.1.-, 3.6.1.19, 3.6.1.9), encoded by mutT or mazG.
- H2O + dGMP -> Deoxyguanosine + Phosphate in the cytosol. 5'-nucleotidase (dGMP) (EC 3.1.3.5, 3.1.3.89), encoded by yfbR or umpG.
- H2O + dGTP -> Deoxyguanosine + Inorganic triphosphate in the cytosol. Nucleoside triphosphate tripolyhydrolase (EC 3.1.5.1), encoded by dgt.
- GDP + glutaredoxin (reduced) -> glutaredoxin (oxidized) + H2O + dGDP in the cytosol. ribonucleoside-diphosphate reductase (GDP) (glutaredoxin), encoded by (grxA and (nrdE and nrdF)) or (grxC and (nrdE and nrdF)) or (grxB and (nrdE and nrdF)) or (grxD and (nrdE and nrdF)).
- UDP + Reduced thioredoxin -> dUDP + H2O + Oxidized thioredoxin in the cytosol. ribonucleoside-diphosphate reductase (UDP) (EC 1.17.4.1), encoded by ((nrdA and nrdB) and trxA) or ((nrdA and nrdB) and trxC).
- UDP + glutaredoxin (reduced) -> glutaredoxin (oxidized) + H2O + dUDP in the cytosol. ribonucleoside-diphosphate reductase (UDP) (glutaredoxin), encoded by (grxA and (nrdE and nrdF)) or (grxB and (nrdE and nrdF)) or (grxC and (nrdE and nrdF)) or (grxD and (nrdE and nrdF)).
- ATP + 2 Flavodoxin reduced + 2 H+ -> H2O + dATP + 2 flavodoxin semi oxidized in the cytosol. ribonucleoside-triphosphate reductase (ATP) (flavodoxin), encoded by (fldA and fpr and nrdD and nrdG) or (fldB and fpr and nrdD and nrdG) or (fldA and nrdD) or (fldB and nrdD).
- 2 Flavodoxin reduced + GTP + 2 H+ -> H2O + 2 flavodoxin semi oxidized + dGTP in the cytosol. ribonucleoside-triphosphate reductase (GTP) (flavodoxin), encoded by (fldA and fpr and nrdD and nrdG) or (fldB and fpr and nrdD and nrdG) or (fldA and nrdD) or (fldB and nrdD).

Genes: cpdB, rutD, add, adeD, adk, cyaA, nudE, nudF, apt, amn, apaH, lysU, codA, cdd, udk, cmk, dcd, gmk, tmk, preA, preT, tdk, deoA, deoD, dut, nudI, gsk, guaD, gpt, hpt, xdhA, xdhB, xdhC, rihC, rutE, ydfG, ndk, nadD, yfbR, umpG, yjjG, ushA, aphA, hscC, rsgA, yjjX, appA, mutT, mazG, rdgB, nudG, nudB, dgt, dosP, rutC, xapA, udp, rutA, rutF, nrdA, nrdB, trxC, trxA, grxB, nrdE, nrdF, grxC, grxD, grxA, fldA, fpr, nrdD, nrdG, fldB, thyA, pyrH, upp, rutB